# Metabolic pathways - Rhizobium leguminosarum bv. trifolii WSM1325 (part 6 of 10)
KEGG pathway rlg01100
Organism: Rhizobium leguminosarum bv. trifolii WSM1325 (Prokaryotes > Bacteria > Alphaproteobacteria > Rhizobium)
Derived from the reference map by orthology, which does not show that the pathway is active here.

## Further reactions
* 5'-Methylthioadenosine <=> S-Methyl-5-thio-D-ribose 1-phosphate. 5'-Methylthioadenosine + Orthophosphate <=> Adenine + S-Methyl-5-thio-D-ribose 1-phosphate (R01402, EC 2.4.2.28). Catalysed by purine-nucleoside/S-methyl-5'-thioadenosine phosphorylase / adenosine deaminase: Rleg_3023.
* Geranylgeranyl diphosphate <=> Prephytoene diphosphate. 2 Geranylgeranyl diphosphate <=> Diphosphate + Prephytoene diphosphate (R02065, EC 2.5.1.32). Catalysed by 15-cis-phytoene synthase: Rleg_1696.
* Prephytoene diphosphate <=> 15-cis-Phytoene. Prephytoene diphosphate <=> Diphosphate + 15-cis-Phytoene (R04218, EC 2.5.1.32). Catalysed by 15-cis-phytoene synthase: Rleg_1696.
* trans-Anhydromevalonate 5-phosphate <=> Isopentenyl phosphate. trans-Anhydromevalonate 5-phosphate <=> Isopentenyl phosphate + CO2 (R12895, EC 4.1.1.126). Catalysed by flavin prenyltransferase: Rleg_3995.
* (5S,6S)-6-Amino-5-hydroxycyclohexa-1,3-diene-1-carboxylate <=> (1R,6S)-6-Amino-5-oxocyclohex-2-ene-1-carboxylate (R09707, EC 5.3.3.17). Catalysed by trans-2,3-dihydro-3-hydroxyanthranilate isomerase: Rleg_2730, Rleg_3540.
* 5-Oxopentanoate <=> Glutarate. 5-Oxopentanoate + NAD+ + H2O <=> Glutarate + NADH + H+ (R02401, EC 1.2.1.20). Catalysed by succinate-semialdehyde dehydrogenase / glutarate-semialdehyde dehydrogenase: Rleg_4355, Rleg_4999, Rleg_5024, Rleg_6540.
* Glutarate <=> Glutaryl-CoA. Glutarate + Succinyl-CoA <=> Glutaryl-CoA + Succinate (R13035, EC 2.8.3.-). Catalysed by glutaryl-CoA transferase: Rleg_2884.
* Glutaryl-CoA <=> Crotonoyl-CoA. Glutaryl-CoA + Electron-transferring flavoprotein <=> Crotonoyl-CoA + Reduced electron-transferring flavoprotein + CO2 (R02488, EC 1.3.8.6). Catalysed by glutaryl-CoA dehydrogenase: Rleg_6742.
* D-Lysine <=> 6-Amino-2-oxohexanoate (R13034). Catalysed by D-lysine oxidase: Rleg_0428.
* L-Pipecolate <=> (S)-2,3,4,5-Tetrahydropyridine-2-carboxylate. (S)-2,3,4,5-Tetrahydropyridine-2-carboxylate <=> L-Pipecolate (R08414). Catalysed by L-pipecolate oxidase: Rleg_4114.
* L-2-Aminoadipate 6-semialdehyde <=> L-2-Aminoadipate (R13037). Catalysed by L-aminoadipate-semialdehyde dehydrogenase: Rleg_4113.
* 2-Oxoadipate <=> (R)-2-Hydroxyglutarate. 2-Oxoadipate + Oxygen <=> (R)-2-Hydroxyglutarate + CO2 (R13011, EC 1.13.11.93). Catalysed by 2-oxoadipate dioxygenase/decarboxylase: Rleg_4115.
* Hydroxypyruvate <=> D-Glycerate. D-Glycerate + NAD+ <=> Hydroxypyruvate + NADH + H+ (R01388, EC 1.1.1.26, 1.1.1.81). Catalysed by glyoxylate reductase: Rleg_4409; glyoxylate/hydroxypyruvate reductase: Rleg_4450, Rleg_5028.
* D-Glycerate <=> 2-Phospho-D-glycerate. D-Glycerate + ATP <=> 2-Phospho-D-glycerate + ADP (R08572, EC 2.7.1.165). Catalysed by glycerate 2-kinase: Rleg_1644.
* 2-Phosphoglycolate <=> Glycolate. 2-Phosphoglycolate + H2O <=> Glycolate + Orthophosphate (R01334, EC 3.1.3.18). Catalysed by phosphoglycolate phosphatase: Rleg_0533, Rleg_2085, Rleg_2233.
* Glycolate + Oxygen <=> Glyoxylate + Hydrogen peroxide (R00475, EC 1.1.3.15). Catalysed by glycolate dehydrogenase FAD-linked subunit: Rleg_0494; glycolate dehydrogenase FAD-binding subunit: Rleg_0495; glycolate dehydrogenase iron-sulfur subunit: Rleg_0497.
* Hydroxypyruvate <=> D-Glycerate. D-Glycerate + NADP+ <=> Hydroxypyruvate + NADPH + H+ (R01392, EC 1.1.1.79, 1.1.1.81). Catalysed by glyoxylate/hydroxypyruvate reductase: Rleg_4450, Rleg_5028.
* 4-Amino-5-hydroxymethyl-2-methylpyrimidine diphosphate + 2-(2-Carboxy-4-methylthiazol-5-yl)ethyl phosphate <=> Thiamin monophosphate. 4-Amino-5-hydroxymethyl-2-methylpyrimidine diphosphate + 2-(2-Carboxy-4-methylthiazol-5-yl)ethyl phosphate <=> Thiamin monophosphate + Diphosphate + CO2 (R10712, EC 2.5.1.3). Catalysed by thiamine-phosphate pyrophosphorylase: Rleg_3568, Rleg_6680.
* Demethylmenaquinol <=> Menaquinol. Demethylmenaquinol + S-Adenosyl-L-methionine <=> Menaquinol + S-Adenosyl-L-homocysteine (R09736, EC 2.1.1.163). Catalysed by demethylmenaquinone methyltransferase / 2-methoxy-6-polyprenyl-1,4-benzoquinol methylase: Rleg_4638.
* Xylitol <=> D-Xylulose. Xylitol + NAD+ <=> D-Xylulose + NADH + H+ (R01896, EC 1.1.1.14, 1.1.1.9). Catalysed by L-iditol 2-dehydrogenase: Rleg_0299, Rleg_5713; D-xylulose reductase: Rleg_6746.
* D-Xylulose <=> D-Xylulose 5-phosphate. ATP + D-Xylulose <=> ADP + D-Xylulose 5-phosphate (R01639, EC 2.7.1.17). Catalysed by xylulokinase: Rleg_3710.
* trans-Cinnamate <=> cis-3-(3-Carboxyethenyl)-3,5-cyclohexadiene-1,2-diol. trans-Cinnamate + Oxygen + NADH + H+ <=> cis-3-(3-Carboxyethenyl)-3,5-cyclohexadiene-1,2-diol + NAD+ (R06783, EC 1.14.12.19). Catalysed by 3-phenylpropionate/trans-cinnamate dioxygenase ferredoxin reductase component: Rleg_1138, Rleg_7185; 3-phenylpropionate/trans-cinnamate dioxygenase ferredoxin component: Rleg_7184.
* 4-Methylbenzyl alcohol <=> p-Tolualdehyde. 4-Methylbenzyl alcohol + NAD+ <=> p-Tolualdehyde + NADH + H+ (R05282, EC 1.1.1.90). Catalysed by aryl-alcohol dehydrogenase: Rleg_4812.
* 2-Methylbenzyl alcohol <=> 2-Methylbenzaldehyde. 2-Methylbenzyl alcohol + NAD+ <=> 2-Methylbenzaldehyde + NADH + H+ (R05348, EC 1.1.1.90). Catalysed by aryl-alcohol dehydrogenase: Rleg_4812.
* 3-Methylbenzyl alcohol <=> 3-Methylbenzaldehyde. 3-Methylbenzyl alcohol + NAD+ <=> 3-Methylbenzaldehyde + NADH + H+ (R05347, EC 1.1.1.90). Catalysed by aryl-alcohol dehydrogenase: Rleg_4812.
* 5-Carboxy-2-pentenoyl-CoA <=> (3S)-3-Hydroxyadipyl-CoA. 5-Carboxy-2-pentenoyl-CoA + H2O <=> (3S)-3-Hydroxyadipyl-CoA (R06942, EC 4.2.1.17). Catalysed by enoyl-CoA hydratase: Rleg_4640; 3-hydroxyacyl-CoA dehydrogenase / enoyl-CoA hydratase / 3-hydroxybutyryl-CoA epimerase: Rleg_0244.
* (3S)-3-Hydroxyadipyl-CoA <=> 3-Oxoadipyl-CoA. (3S)-3-Hydroxyadipyl-CoA + NAD+ <=> 3-Oxoadipyl-CoA + NADH + H+ (R06941, EC 1.1.1.157, 1.1.1.35). Catalysed by 3-hydroxybutyryl-CoA dehydrogenase: Rleg_3856; 3-hydroxyacyl-CoA dehydrogenase / enoyl-CoA hydratase / 3-hydroxybutyryl-CoA epimerase: Rleg_0244.
* Coproporphyrin III <=> Fe-coproporphyrin III. Fe-coproporphyrin III + 2 H+ <=> Coproporphyrin III + Fe2+ (R11329, EC 4.99.1.9). Catalysed by protoporphyrin/coproporphyrin ferrochelatase: Rleg_3606.
* 2,5-Diamino-6-(5-phospho-D-ribosylamino)pyrimidin-4(3H)-one <=> 2,5-Diamino-6-(5-phospho-D-ribitylamino)pyrimidin-4(3H)-one. 2,5-Diamino-6-(5-phospho-D-ribosylamino)pyrimidin-4(3H)-one + NADH + H+ <=> 2,5-Diamino-6-(5-phospho-D-ribitylamino)pyrimidin-4(3H)-one + NAD+ (R09375, EC 1.1.1.302). Catalysed by 2,5-diamino-6-(ribosylamino)-4(3H)-pyrimidinone 5'-phosphate reductase: Rleg_0777.
* L-Formylkynurenine <=> L-Kynurenine. L-Formylkynurenine + H2O <=> Formate + L-Kynurenine (R01959, EC 3.5.1.9). Catalysed by arylformamidase: Rleg_5000.
* Glycine <=> Iminoglycine. Glycine + Oxygen <=> Iminoglycine + Hydrogen peroxide (R07463, EC 1.4.3.19). Catalysed by glycine oxidase: Rleg_3154.
* Oxaloacetate <=> Phosphoenolpyruvate. ATP + Oxaloacetate <=> ADP + Phosphoenolpyruvate + CO2 (R00341, EC 4.1.1.49). Catalysed by phosphoenolpyruvate carboxykinase (ATP): Rleg_4297.
* L-Galactose <=> L-Galactono-1,4-lactone. L-Galactose + NAD+ <=> L-Galactono-1,4-lactone + NADH + H+ (R07675, EC 1.1.1.122). Catalysed by D-threo-aldose 1-dehydrogenase: Rleg_0159.
* Oxaloacetate <=> L-Aspartate. L-Aspartate + 2-Oxoglutarate <=> Oxaloacetate + L-Glutamate (R00355, EC 2.6.1.1). Catalysed by aspartate aminotransferase: Rleg_2997, Rleg_6368; aspartate aminotransferase: Rleg_4005.
* Glycine <=> 5-Aminolevulinate. Succinyl-CoA + Glycine <=> 5-Aminolevulinate + CoA + CO2 (R00830, EC 2.3.1.37). Catalysed by 5-aminolevulinate synthase: Rleg_3912.
* Sirohydrochlorin <=> Siroheme. Siroheme + 2 H+ <=> Fe2+ + Sirohydrochlorin (R02864, EC 4.99.1.4). Catalysed by uroporphyrin-III C-methyltransferase / precorrin-2 dehydrogenase / sirohydrochlorin ferrochelatase: Rleg_1823.
* N-Acetyl-L-citrulline <=> L-Citrulline. N-Acetyl-L-citrulline + H2O <=> Acetate + L-Citrulline (R09107, EC 3.5.1.16). Catalysed by acetylornithine deacetylase: Rleg_5029.
* Anthraniloyl-CoA <=> 2-Methylquinolin-4-ol. Anthraniloyl-CoA + 2 Malonyl-CoA <=> 2-Methylquinolin-4-ol + 3 CO2 + 3 CoA (R12049, EC 2.3.1.-). Catalysed by acyl carrier protein: Rleg_1201.
* Indoleglycerol phosphate <=> Indole. Indoleglycerol phosphate <=> Indole + D-Glyceraldehyde 3-phosphate (R02340, EC 4.2.1.20). Catalysed by tryptophan synthase alpha chain: Rleg_4282; tryptophan synthase beta chain: Rleg_4281.
* Nitrogen <=> Ammonia. 16 ATP + Nitrogen + 8 Reduced ferredoxin + 8 H+ + 16 H2O <=> 16 Orthophosphate + 16 ADP + 8 Oxidized ferredoxin + 2 Ammonia + Hydrogen (R05185, EC 1.18.6.1). Catalysed by nitrogenase molybdenum-iron protein alpha chain: Rleg_4931; nitrogenase iron protein NifH: Rleg_4930; nitrogenase molybdenum-iron protein beta chain: Rleg_4932.
* Acetate <=> Acetyl phosphate. ATP + Acetate <=> ADP + Acetyl phosphate (R00315, EC 2.7.2.1). Catalysed by acetate kinase: Rleg_3470.
* Acetate <=> Acetyl-CoA. ATP + Acetate + CoA <=> AMP + Diphosphate + Acetyl-CoA (R00235, EC 6.2.1.1). Catalysed by acetyl-CoA synthetase: Rleg_3834, Rleg_4245.
* L-Gulonate <=> L-Gulono-1,4-lactone. L-Gulono-1,4-lactone + H2O <=> L-Gulonate (R02933, EC 3.1.1.17). Catalysed by gluconolactonase: Rleg_3774, Rleg_4647, Rleg_6418.
* 5,10-Methylenetetrahydrofolate <=> 5-Methyltetrahydrofolate. 5-Methyltetrahydrofolate + NAD+ <=> 5,10-Methylenetetrahydrofolate + NADH + H+ (R07168, EC 1.5.1.54). Catalysed by methylenetetrahydrofolate reductase (NADH): Rleg_2878.
* 5-Aminopentanal <=> 5-Aminopentanoate. 5-Aminopentanal + NAD+ + H2O <=> 5-Aminopentanoate + NADH + H+ (R12215, EC 1.2.1.19). Catalysed by aminobutyraldehyde dehydrogenase: Rleg_3727.
* Thiamin monophosphate <=> Thiamine. Thiamin monophosphate + H2O <=> Thiamine + Orthophosphate (R02135, EC 3.1.3.1, 3.1.3.100). Catalysed by alkaline phosphatase: Rleg_4230; ribosome biogenesis GTPase / thiamine phosphate phosphatase: Rleg_5302.
* Thiamine <=> Thiamin diphosphate. ATP + Thiamine <=> AMP + Thiamin diphosphate (R00619, EC 2.7.6.2). Catalysed by thiamine pyrophosphokinase: Rleg_4138.
* 2-trans,6-trans-Farnesal <=> Farnesoic acid. 2-trans,6-trans-Farnesal + NAD+ + H2O <=> Farnesoic acid + NADH + H+ (R08146, EC 1.2.1.3). Catalysed by aldehyde dehydrogenase (NAD+): Rleg_2281, Rleg_5026.
* L-Threonine <=> 2-Oxobutanoate. L-Threonine <=> 2-Oxobutanoate + Ammonia (R00996, EC 4.3.1.19). Catalysed by threonine dehydratase: Rleg_0589, Rleg_1597, Rleg_3581, Rleg_5240; L-serine/L-threonine ammonia-lyase: Rleg_4223.
* (Gal)1 (GlcNAc)2 (S)1 <=> (Gal)1 (GlcNAc)1 (S)1. G13074 + H2O <=> G01391 + N-Acetyl-D-glucosamine (R07809, EC 3.2.1.52). Catalysed by hexosaminidase: Rleg_3756, Rleg_6613.
* (Gal)1 (GlcNAc)2 (S)2 <=> (Gal)1 (GlcNAc)1 (S)1. G13073 + H2O <=> G01391 + N-Acetyl-D-glucosamine 6-sulfate (R07810, EC 3.2.1.52). Catalysed by hexosaminidase: Rleg_3756, Rleg_6613.
* S-Adenosyl-L-homocysteine <=> S-Ribosyl-L-homocysteine. S-Adenosyl-L-homocysteine + H2O <=> S-Ribosyl-L-homocysteine + Adenine (R00194, EC 3.2.2.9). Catalysed by adenosylhomocysteine nucleosidase: Rleg_4572.
* 7,8-Dihydroneopterin 3'-triphosphate <=> 6-Pyruvoyltetrahydropterin. 7,8-Dihydroneopterin 3'-triphosphate <=> 6-Pyruvoyltetrahydropterin + Triphosphate (R04286, EC 4.2.3.12). Catalysed by 6-pyruvoyltetrahydropterin/6-carboxytetrahydropterin synthase: Rleg_3789.
* N-Acetyl-D-mannosamine 6-phosphate <=> N-Acetylneuraminate 9-phosphate. N-Acetylneuraminate 9-phosphate + Orthophosphate <=> N-Acetyl-D-mannosamine 6-phosphate + Phosphoenolpyruvate + H2O (R04435, EC 2.5.1.56, 2.5.1.57). Catalysed by sialic acid synthase: Rleg_0440.
* Ammonia <=> L-Glutamine. ATP + L-Glutamate + Ammonia <=> ADP + Orthophosphate + L-Glutamine (R00253, EC 6.3.1.2). Catalysed by glutamine synthetase: Rleg_0397, Rleg_1100, Rleg_1920, Rleg_2893, Rleg_3111.
* (2R)-3-Sulfolactate <=> 3-Sulfopyruvate. (2R)-3-Sulfolactate + NAD+ <=> 3-Sulfopyruvate + NADH + H+ (R07136, EC 1.1.1.37). Catalysed by malate dehydrogenase: Rleg_3974.
* N(gamma)-Acetyldiaminobutyrate <=> Ectoine. N(gamma)-Acetyldiaminobutyrate <=> H2O + Ectoine (R06979, EC 4.2.1.108). Catalysed by L-ectoine synthase: Rleg_2638.
* Propanoyl-CoA <=> Propenoyl-CoA. Electron-transferring flavoprotein + Propanoyl-CoA <=> Reduced electron-transferring flavoprotein + Propenoyl-CoA (R04432, EC 1.3.8.1). Catalysed by butyryl-CoA dehydrogenase: Rleg_6504.
* 3-Oxopropanoate <=> Acetyl-CoA. 3-Oxopropanoate + CoA + NAD+ <=> Acetyl-CoA + CO2 + NADH + H+ (R00705, EC 1.2.1.18, 1.2.1.27). Catalysed by malonate-semialdehyde dehydrogenase (acetylating) / methylmalonate-semialdehyde dehydrogenase: Rleg_0419.
* 3-Oxopropanoate <=> Acetyl-CoA. 3-Oxopropanoate + CoA + NADP+ <=> Acetyl-CoA + CO2 + NADPH + H+ (R00706, EC 1.2.1.18). Catalysed by malonate-semialdehyde dehydrogenase (acetylating) / methylmalonate-semialdehyde dehydrogenase: Rleg_0419.
* Reduced FMN <=> FMN. Reduced FMN + NAD+ <=> FMN + NADH + H+ (R05705, EC 1.5.1.36). Catalysed by flavin-dependent trigonelline monooxygenase, reductase component: Rleg_6548.
* D-Galacturonate <=> D-Tagaturonate (R01983, EC 5.3.1.12). Catalysed by glucuronate isomerase: Rleg_4353.
* 3-Aminopropanal <=> beta-Alanine. 3-Aminopropanal + NAD+ + H2O <=> beta-Alanine + NADH + H+ (R00904, EC 1.2.1.3). Catalysed by aldehyde dehydrogenase (NAD+): Rleg_2281, Rleg_5026.
* UDP-N-acetyl-alpha-D-glucosamine <=> UDP-N-acetyl-2-amino-2-deoxy-D-glucuronate. UDP-N-acetyl-alpha-D-glucosamine + 2 NAD+ + H2O <=> UDP-N-acetyl-2-amino-2-deoxy-D-glucuronate + 2 NADH + 2 H+ (R00421, EC 1.1.1.136). Catalysed by UDP-N-acetyl-D-glucosamine dehydrogenase: Rleg_7121.
* UDP-2-acetamido-3-amino-2,3-dideoxy-alpha-D-glucuronate <=> UDP-2,3-diacetamido-2,3-dideoxy-alpha-D-glucuronate. Acetyl-CoA + UDP-2-acetamido-3-amino-2,3-dideoxy-alpha-D-glucuronate <=> CoA + UDP-2,3-diacetamido-2,3-dideoxy-alpha-D-glucuronate (R10100, EC 2.3.1.201). Catalysed by UDP-2-acetamido-3-amino-2,3-dideoxy-glucuronate N-acetyltransferase: Rleg_6224.
* 1D-myo-Inositol 3-phosphate <=> myo-Inositol. 1D-myo-Inositol 3-phosphate + H2O <=> myo-Inositol + Orthophosphate (R01187, EC 3.1.3.25). Catalysed by myo-inositol-1(or 4)-monophosphatase: Rleg_0530, Rleg_3553, Rleg_6070, Rleg_6136, Rleg_6169.
* Glycerone <=> Glycerone phosphate. ATP + Glycerone <=> ADP + Glycerone phosphate (R01011, EC 2.7.1.29). Catalysed by glycerone kinase: Rleg_2432.
* Agmatine <=> Putrescine. Agmatine + H2O <=> Putrescine + Urea (R01157, EC 3.5.3.11). Catalysed by agmatinase: Rleg_1319, Rleg_1954.
* 6-Phospho-D-gluconate <=> 2-Dehydro-3-deoxy-6-phospho-D-gluconate. 6-Phospho-D-gluconate <=> 2-Dehydro-3-deoxy-6-phospho-D-gluconate + H2O (R02036, EC 4.2.1.12). Catalysed by phosphogluconate dehydratase: Rleg_0393.
* Sulfate <=> Adenylyl sulfate. ATP + Sulfate <=> Diphosphate + Adenylyl sulfate (R00529, EC 2.7.7.4). Catalysed by sulfate adenylyltransferase subunit 1: Rleg_0880; sulfate adenylyltransferase subunit 2: Rleg_0881.
* 3'-Phosphoadenylyl sulfate <=> Sulfite. Thioredoxin + 3'-Phosphoadenylyl sulfate <=> Thioredoxin disulfide + Sulfite + Adenosine 3',5'-bisphosphate (R02021, EC 1.8.4.8). Catalysed by phosphoadenosine phosphosulfate reductase: Rleg_0882.
* Sulfite <=> Hydrogen sulfide. Hydrogen sulfide + 3 NADP+ + 3 H2O <=> Sulfite + 3 NADPH + 3 H+ (R00858, EC 1.8.1.2). Catalysed by sulfite reductase (NADPH) hemoprotein beta-component: Rleg_1825.
* D-Galactose <=> alpha-D-Galactose (R10619, EC 5.1.3.3). Catalysed by aldose 1-epimerase: Rleg_3762, Rleg_4133, Rleg_6249.
* 2-Oxo-2,3-dihydrofuran-5-acetate <=> 3-Oxoadipate. 2-Oxo-2,3-dihydrofuran-5-acetate + H2O <=> 3-Oxoadipate (R02991, EC 3.1.1.24). Catalysed by 3-oxoadipate enol-lactonase: Rleg_5072, Rleg_7077.
* 1-Acyl-sn-glycerol 3-phosphate <=> Phosphatidate. Phosphatidate + CoA <=> 1-Acyl-sn-glycerol 3-phosphate + Acyl-CoA (R02241, EC 2.3.1.51). Catalysed by 1-acyl-sn-glycerol-3-phosphate acyltransferase: Rleg_3868.
* 3-(Methylthio)propanoyl-CoA <=> 3-(Methylthio)acryloyl-CoA. 3-(Methylthio)propanoyl-CoA + Acceptor <=> 3-(Methylthio)acryloyl-CoA + Reduced acceptor (R11130, EC 1.3.99.41). Catalysed by 3-(methylsulfanyl)propanoyl-CoA dehydrogenase: Rleg_0241, Rleg_0600.
* dTDP-4-amino-4,6-dideoxy-D-glucose <=> dTDP-4-acetamido-4,6-dideoxy-D-glucose. Acetyl-CoA + dTDP-4-amino-4,6-dideoxy-D-glucose <=> CoA + dTDP-4-acetamido-4,6-dideoxy-D-glucose (R10174, EC 2.3.1.209). Catalysed by dTDP-4-amino-4,6-dideoxy-D-glucose acyltransferase: Rleg_4506.
* Prephenate <=> 3-(4-Hydroxyphenyl)pyruvate. Prephenate + NAD+ <=> 3-(4-Hydroxyphenyl)pyruvate + CO2 + NADH + H+ (R01728, EC 1.3.1.12). Catalysed by cyclohexadieny/prephenate dehydrogenase: Rleg_3872.
* L-Arogenate <=> L-Tyrosine. L-Arogenate + NAD+ <=> L-Tyrosine + CO2 + NADH + H+ (R00732, EC 1.3.1.43). Catalysed by cyclohexadieny/prephenate dehydrogenase: Rleg_3872.
* Benzyl alcohol <=> Benzaldehyde. Benzyl alcohol + NAD+ <=> Benzaldehyde + NADH + H+ (R01763, EC 1.1.1.90). Catalysed by aryl-alcohol dehydrogenase: Rleg_4812.
* L-Arogenate <=> L-Phenylalanine. L-Arogenate <=> L-Phenylalanine + H2O + CO2 (R00691, EC 4.2.1.51). Catalysed by prephenate dehydratase: Rleg_4403.
* D-Mannose 6-phosphate <=> 3-Deoxy-D-glycero-D-galacto-non-2-ulopyranosonate 9-phosphate. Phosphoenolpyruvate + D-Mannose 6-phosphate + H2O <=> 3-Deoxy-D-glycero-D-galacto-non-2-ulopyranosonate 9-phosphate + Orthophosphate (R11439, EC 2.5.1.132). Catalysed by sialic acid synthase: Rleg_0440.
* UDP-glucose <=> UDP-6-sulfoquinovose. UDP-glucose + Sulfite <=> UDP-6-sulfoquinovose + H2O (R05775, EC 3.13.1.1). Catalysed by UDP-sulfoquinovose synthase: Rleg_3501.
* N,N'-Diacetyllegionaminate <=> CMP-N,N'-diacetyllegionaminate. CTP + N,N'-Diacetyllegionaminate <=> CMP-N,N'-diacetyllegionaminate + Diphosphate (R10182, EC 2.7.7.82). Catalysed by CMP-N,N'-diacetyllegionaminic acid synthase: Rleg_0443.
* N-Acetyl-D-glucosamine <=> N-Acetyl-D-glucosamine 6-phosphate. ATP + N-Acetyl-D-glucosamine <=> ADP + N-Acetyl-D-glucosamine 6-phosphate (R01201, EC 2.7.1.59). Catalysed by N-acetylglucosamine kinase: Rleg_3755.
* UDP-glucuronate <=> UDP-D-galacturonate (R01385, EC 5.1.3.6). Catalysed by UDP-glucuronate 4-epimerase: Rleg_3246.
* Hexadecanoic acid <=> Palmitoyl-CoA. ATP + Hexadecanoic acid + CoA <=> AMP + Palmitoyl-CoA + Diphosphate (R01280, EC 6.2.1.3). Catalysed by long-chain-fatty-acid---CoA ligase: Rleg_0144.
* Ubiquinone + NADH + H+ => Ubiquinol + NAD+. Ubiquinone + NADH + H+ + 4 H+ <=> Ubiquinol + NAD+ + 4 H+ (R11945, EC 7.1.1.2). Catalysed by NADH-quinone oxidoreductase subunit A: Rleg_1351; NADH-quinone oxidoreductase subunit B: Rleg_1352, Rleg_5810; NADH-quinone oxidoreductase subunit C: Rleg_1353, Rleg_5798; NADH-quinone oxidoreductase subunit D: Rleg_1354, Rleg_5799; NADH-quinone oxidoreductase subunit E: Rleg_1356, Rleg_1358; NADH-quinone oxidoreductase subunit F: Rleg_1357; NADH-quinone oxidoreductase subunit G: Rleg_1359; NADH-quinone oxidoreductase subunit H: Rleg_1360; NADH-quinone oxidoreductase subunit I: Rleg_1361; NADH-quinone oxidoreductase subunit J: Rleg_1362; NADH-quinone oxidoreductase subunit K: Rleg_1363; NADH-quinone oxidoreductase subunit L: Rleg_1364; NADH-quinone oxidoreductase subunit M: Rleg_1365; NADH-quinone oxidoreductase subunit N: Rleg_1366.
* D-Ribose 5-phosphate <=> 5-Phospho-alpha-D-ribose 1-diphosphate. ATP + D-Ribose 5-phosphate <=> AMP + 5-Phospho-alpha-D-ribose 1-diphosphate (R01049, EC 2.7.6.1). Catalysed by ribose-phosphate pyrophosphokinase: Rleg_3026.
* 2-Oxoadipate <=> Glutaryl-CoA. 2-Oxoadipate + CoA + NAD+ <=> Glutaryl-CoA + CO2 + NADH + H+ (R01933, EC 1.2.1.-). Catalysed by dihydrolipoyl dehydrogenase: Rleg_1801, Rleg_3964, Rleg_6500; 2-oxoglutarate dehydrogenase E2 component (dihydrolipoamide succinyltransferase): Rleg_3968.
* 3-Dehydroshikimate <=> 3,4-Dihydroxybenzoate. 3-Dehydroshikimate <=> 3,4-Dihydroxybenzoate + H2O (R01627, EC 4.2.1.118). Catalysed by 3-dehydroshikimate dehydratase: Rleg_7092.
* 6-Deoxy-6-sulfo-D-fructose <=> 6-Deoxy-6-sulfo-D-fructose 1-phosphate. ATP + 6-Deoxy-6-sulfo-D-fructose <=> ADP + 6-Deoxy-6-sulfo-D-fructose 1-phosphate (R10970, EC 2.7.1.184). Catalysed by sulfofructose kinase: Rleg_5201.
* Malonyl-[acyl-carrier protein] + Hexadecanoyl-[acp] <=> 3-Oxostearoyl-[acp]. Hexadecanoyl-[acp] + Malonyl-[acyl-carrier protein] <=> 3-Oxostearoyl-[acp] + Acyl-carrier protein + CO2 (R07762, EC 2.3.1.179, 2.3.1.41). Catalysed by 3-oxoacyl-[acyl-carrier-protein] synthase I: Rleg_4379; 3-oxoacyl-[acyl-carrier-protein] synthase II: Rleg_1202, Rleg_1941, Rleg_2356, Rleg_2357.
* 3-Oxostearoyl-[acp] <=> (3R)-3-Hydroxyoctadecanoyl-[acyl-carrier protein]. 3-Oxostearoyl-[acp] + NADPH + H+ <=> (3R)-3-Hydroxyoctadecanoyl-[acyl-carrier protein] + NADP+ (R07763, EC 1.1.1.100). Catalysed by 3-oxoacyl-[acyl-carrier protein] reductase: Rleg_0121, Rleg_0806, Rleg_1090, Rleg_1200, Rleg_3357, Rleg_3437, Rleg_3555, Rleg_3930, Rleg_5672, Rleg_5680, Rleg_5749, Rleg_6173, Rleg_6786.
* (3R)-3-Hydroxyoctadecanoyl-[acyl-carrier protein] <=> (2E)-Octadecenoyl-[acp]. (3R)-3-Hydroxyoctadecanoyl-[acyl-carrier protein] <=> (2E)-Octadecenoyl-[acp] + H2O (R07764, EC 2.3.1.-, 4.2.1.-). Catalysed by 3-hydroxyacyl-[acyl-carrier-protein] dehydratase: Rleg_1785, Rleg_2358.
* (2E)-Octadecenoyl-[acp] <=> Octadecanoyl-[acyl-carrier protein]. (2E)-Octadecenoyl-[acp] + NADH + H+ <=> Octadecanoyl-[acyl-carrier protein] + NAD+ (R07765, EC 1.3.1.9). Catalysed by enoyl-[acyl-carrier protein] reductase I: Rleg_0631, Rleg_4380.
* Retinol <=> Retinal. Retinol + NAD+ <=> Retinal + NADH + H+ (R02124, EC 1.1.1.1). Catalysed by alcohol dehydrogenase: Rleg_0950, Rleg_2355, Rleg_2891; S-(hydroxymethyl)glutathione dehydrogenase / alcohol dehydrogenase: Rleg_4830.
* CoA <=> Acyl-carrier protein. CoA + Apo-[acyl-carrier protein] <=> Adenosine 3',5'-bisphosphate + Acyl-carrier protein (R01625, EC 2.7.8.7). Catalysed by holo-[acyl-carrier protein] synthase: Rleg_1149.
* Pantetheine 4'-phosphate <=> Dephospho-CoA. Dephospho-CoA + H2O <=> Pantetheine 4'-phosphate + AMP (R03036, EC 3.6.1.9). Catalysed by nucleoside triphosphate diphosphatase: Rleg_1821.
* Acetyl-CoA <=> Malonyl-CoA. Malonyl-CoA <=> Acetyl-CoA + CO2 (R00233, EC 4.1.1.9). Catalysed by malonyl-CoA decarboxylase: Rleg_0615.
* Acetoacetyl-CoA <=> Acetoacetate. ATP + Acetoacetate + CoA <=> AMP + Diphosphate + Acetoacetyl-CoA (R01357, EC 6.2.1.16). Catalysed by acetoacetyl-CoA synthetase: Rleg_0412.
* Acetoacetyl-CoA <=> (S)-3-Hydroxybutanoyl-CoA. (S)-3-Hydroxybutanoyl-CoA + NADP+ <=> Acetoacetyl-CoA + NADPH + H+ (R01976, EC 1.1.1.157). Catalysed by 3-hydroxybutyryl-CoA dehydrogenase: Rleg_3856.
* (S)-3-Hydroxybutanoyl-CoA <=> (R)-3-Hydroxybutanoyl-CoA (R03276, EC 5.1.2.3). Catalysed by 3-hydroxyacyl-CoA dehydrogenase / enoyl-CoA hydratase / 3-hydroxybutyryl-CoA epimerase: Rleg_0244.
* (R)-3-Hydroxybutanoyl-CoA <=> Poly-beta-hydroxybutyrate. n (R)-3-Hydroxybutanoyl-CoA <=> Poly-beta-hydroxybutyrate + n CoA (R04254, EC 2.3.1.304). Catalysed by poly[(R)-3-hydroxyalkanoate] polymerase subunit PhaC: Rleg_1736.
* Poly-beta-hydroxybutyrate <=> (R)-3-((R)-3-Hydroxybutanoyloxy)butanoate. Poly-beta-hydroxybutyrate + H2O <=> Poly[(R)-3-hydroxybutanoate]x + (R)-3-((R)-3-Hydroxybutanoyloxy)butanoate (R05118, EC 3.1.1.75). Catalysed by poly(3-hydroxybutyrate) depolymerase: Rleg_4277.
* 3-Oxopropanoate <=> beta-Alanine. L-Alanine + 3-Oxopropanoate <=> Pyruvate + beta-Alanine (R00907, EC 2.6.1.18). Catalysed by beta-alanine--pyruvate transaminase: Rleg_3097, Rleg_4783.
* 3-Oxopropanoate <=> beta-Alanine. beta-Alanine + 2-Oxoglutarate <=> 3-Oxopropanoate + L-Glutamate (R00908, EC 2.6.1.19). Catalysed by 4-aminobutyrate aminotransferase: Rleg_4356.
* Methylmalonate <=> (R)-Methylmalonyl-CoA. Methylmalonate + CoA + ATP <=> (R)-Methylmalonyl-CoA + AMP + Diphosphate (R03383, EC 6.2.1.-). Catalysed by malonyl-CoA/methylmalonyl-CoA synthetase: Rleg_0616.
* Propanoyl-CoA <=> Enzyme N6-(S-propyldihydrolipoyl)lysine. Propanoyl-CoA + Enzyme N6-(dihydrolipoyl)lysine <=> CoA + Enzyme N6-(S-propyldihydrolipoyl)lysine (R10998, EC 2.3.1.168). Catalysed by 2-oxoisovalerate dehydrogenase E2 component (dihydrolipoyl transacylase): Rleg_6501.
* 2-Chloro-3-oxoadipate <=> 2,5-Dichloro-4-oxohex-2-enedioate. 2,5-Dichloro-4-oxohex-2-enedioate + 2 NADH + 2 H+ <=> 2-Chloro-3-oxoadipate + Hydrochloric acid + 2 NAD+ (R06848, EC 1.3.1.32). Catalysed by maleylacetate reductase: Rleg_5540.
* 2,5-Dichloro-4-oxohex-2-enedioate <=> 2,5-Dichloro-carboxymethylenebut-2-en-4-olide. 2,5-Dichloro-carboxymethylenebut-2-en-4-olide + H2O <=> 2,5-Dichloro-4-oxohex-2-enedioate (R06835, EC 3.1.1.45). Catalysed by carboxymethylenebutenolidase: Rleg_6635.
* L-Glutamate <=> L-Glutamine. L-Glutamine + H2O <=> L-Glutamate + Ammonia (R00256, EC 3.5.1.2, 6.3.5.5). Catalysed by glutaminase: Rleg_2155; carbamoyl-phosphate synthase large subunit: Rleg_2973; carbamoyl-phosphate synthase small subunit: Rleg_2965; phosphoribosylformylglycinamidine synthase subunit PurQ / glutaminase: Rleg_2138.
* L-Glutamate <=> D-Glutamate (R00260, EC 5.1.1.3). Catalysed by glutamate racemase: Rleg_2160.
* 2-Oxoglutarate <=> L-Glutamate. 2 L-Glutamate + NADP+ <=> L-Glutamine + 2-Oxoglutarate + NADPH + H+ (R00114, EC 1.4.1.13). Catalysed by glutamate synthase (NADPH) large chain: Rleg_3616; glutamate synthase (NADPH) small chain: Rleg_3615.
* L-Glutamate <=> (S)-1-Pyrroline-5-carboxylate. (S)-1-Pyrroline-5-carboxylate + NAD+ + 2 H2O <=> L-Glutamate + NADH + H+ (R00707, EC 1.2.1.88). Catalysed by RHH-type transcriptional regulator, proline utilization regulon repressor / proline dehydrogenase / delta 1-pyrroline-5-carboxylate dehydrogenase: Rleg_4858.
* 2-Oxoglutarate <=> L-Glutamate. L-Glutamate + NAD+ + H2O <=> 2-Oxoglutarate + Ammonia + NADH + H+ (R00243, EC 1.4.1.2). Catalysed by glutamate dehydrogenase: Rleg_4237.
* Glyoxylate <=> Glycolate. Glycolate + NADP+ <=> Glyoxylate + NADPH + H+ (R00465, EC 1.1.1.79). Catalysed by glyoxylate/hydroxypyruvate reductase: Rleg_4450, Rleg_5028.
* (4R)-4-Hydroxy-2-oxoglutarate <=> L-erythro-4-Hydroxyglutamate. L-erythro-4-Hydroxyglutamate + 2-Oxoglutarate <=> (4R)-4-Hydroxy-2-oxoglutarate + L-Glutamate (R05052, EC 2.6.1.1). Catalysed by aspartate aminotransferase: Rleg_2997, Rleg_6368; aspartate aminotransferase: Rleg_4005.
* L-erythro-4-Hydroxyglutamate <=> L-1-Pyrroline-3-hydroxy-5-carboxylate. L-1-Pyrroline-3-hydroxy-5-carboxylate + NAD+ + 2 H2O <=> L-erythro-4-Hydroxyglutamate + NADH + H+ (R04444, EC 1.2.1.88). Catalysed by RHH-type transcriptional regulator, proline utilization regulon repressor / proline dehydrogenase / delta 1-pyrroline-5-carboxylate dehydrogenase: Rleg_4858.
* L-erythro-4-Hydroxyglutamate <=> L-1-Pyrroline-3-hydroxy-5-carboxylate. L-1-Pyrroline-3-hydroxy-5-carboxylate + NADP+ + 2 H2O <=> L-erythro-4-Hydroxyglutamate + NADPH + H+ (R04445, EC 1.2.1.88). Catalysed by RHH-type transcriptional regulator, proline utilization regulon repressor / proline dehydrogenase / delta 1-pyrroline-5-carboxylate dehydrogenase: Rleg_4858.
* L-erythro-4-Hydroxyglutamate <=> L-4-Hydroxyglutamate semialdehyde. L-erythro-4-Hydroxyglutamate + NADH + H+ <=> L-4-Hydroxyglutamate semialdehyde + NAD+ + H2O (R05051, EC 1.2.1.88). Catalysed by RHH-type transcriptional regulator, proline utilization regulon repressor / proline dehydrogenase / delta 1-pyrroline-5-carboxylate dehydrogenase: Rleg_4858.
